blankName (saracardoso/Metabolic_Models): Glycosphingolipid metabolism
Organism: Homo sapiens
21 reactions and 78 genes.

reaction | equation | compartment | EC | gene rule | PMID
MAR00787 | glucosylceramide pool + H2O → ceramide pool + glucose | lysosome | 3.2.1.45 | GBA1 or SAPCD1 | - Closed in the default model.
MAR00794 | dehydroepiandrosterone sulfate + H2O → dehydroepiandrosterone + H+ + sulfate | cytosol | 3.1.6.2 | STS | - Closed in the default model.
MAR00797 | H2O + SM pool → ceramide pool + H+ + phosphocholine | lysosome | 3.1.4.12 | SMPD3 or SMPD2 or SMPD4 or SMPD1 or ENPP7 | - Closed in the default model.
MAR00808 | globoside + H2O → globotriaosylceramide + N-acetylgalactosamine | lysosome | 3.2.1.52 | HEXB or HEXD or HEXA | -
MAR00804 | globotriaosylceramide + H2O → galactose + LacCer pool | lysosome | 3.2.1.52 | HEXB or HEXD or HEXA | -
MAR00832 | GM1 + H2O → galactose + GM2 | lysosome | 3.2.1.23 | LCT and GLB1L and GLB1 and TMPPE | - Closed in the default model.
MAR00835 | GM2 + GM2A → GM2A-GM2 | lysosome | - | GM2A | -
MAR00836 | GM2A-GM2 + H2O → GM2A + GM3 + N-acetylgalactosamine | lysosome | 3.2.1.52 | HEXB or HEXD or HEXA | -
MAR00826 | GM3 + H2O → LacCer pool + N-acetylneuraminate | lysosome | 3.2.1.18 | NEU2 or NEU3 or NEU4 or NEU1 | -
MAR00914 | H2O + psychosine → galactose + sphingosine | lysosome | 3.2.1.46 | GALC | 8281145
MAR00919 | ceramide pool + UDP-galactose → D-galactosyl-N-acylsphingosine + H+ + UDP | cytosol | 2.4.1.45 | UGT8 | 9125199, 423891, 423891, 423891, 9125199, 9125199
MAR00924 | D-galactosyl-N-acylsphingosine + UDP-galactose → digalactosylceramide + H+ + UDP | cytosol | 2.4.1.- | GLT8D1 or B4GALT7 or PIGV or PIGB or POMGNT1 or B4GALT1 or UGGT2 or GALNTL5 or GALNT7 or B4GALT2 or A4GNT or B4GALT6 or PIGZ or GLT8D2 or B4GALT4 or GCNT7 or STT3A or UGGT1 or B4GALNT3 or PIGM or OGT or GBGT1 or B3GNT7 or B4GALT5 or B4GALT3 or B3GALT2 or B3GALNT2 or POGLUT1 or STT3B or B4GALNT2 or MGAT5B or B3GNT2 or B3GALT1 or FUT9 or POFUT3 or QTGAL or B3GNT4 or B3GNT5 or B3GNT8 or B3GNT3 or FUT7 or B4GALNT4 or B3GALT5 or B3GLCT or ALG1L1P or FUT4 or POFUT4 or B3GNT6 or GLT6D1 or MGAT4D or B3GNT9 or ALG1L2 | 7930586, 7930586, 7930586
MAR00920 | ceramide pool + UDP-galactose → D-galactosyl-N-acylsphingosine + H+ + UDP | Golgi apparatus | 2.4.1.45 | UGT8 | 9125199, 423891, 423891, 423891, 9125199, 9125199 Closed in the default model.
MAR00925 | D-galactosyl-N-acylsphingosine + UDP-galactose → digalactosylceramide + H+ + UDP | Golgi apparatus | 2.4.1.- | GLT8D1 or B4GALT7 or PIGV or PIGB or POMGNT1 or B4GALT1 or UGGT2 or GALNTL5 or GALNT7 or B4GALT2 or A4GNT or B4GALT6 or PIGZ or GLT8D2 or B4GALT4 or GCNT7 or STT3A or UGGT1 or B4GALNT3 or PIGM or OGT or GBGT1 or B3GNT7 or B4GALT5 or B4GALT3 or B3GALT2 or B3GALNT2 or POGLUT1 or STT3B or B4GALNT2 or MGAT5B or B3GNT2 or B3GALT1 or FUT9 or POFUT3 or QTGAL or B3GNT4 or B3GNT5 or B3GNT8 or B3GNT3 or FUT7 or B4GALNT4 or B3GALT5 or B3GLCT or ALG1L1P or FUT4 or POFUT4 or B3GNT6 or GLT6D1 or MGAT4D or B3GNT9 or ALG1L2 | 7930586, 7930586, 7930586 Closed in the default model.
MAR00921 | ceramide pool + UDP-galactose → D-galactosyl-N-acylsphingosine + H+ + UDP | endoplasmic reticulum | 2.4.1.45 | UGT8 | 9125199, 423891, 423891, 423891, 9125199, 9125199 Closed in the default model.
MAR00926 | glucosylceramide pool + UDP-galactose → H+ + LacCer pool + UDP | cytosol | 2.4.1.- | GLT8D1 or B4GALT7 or PIGV or PIGB or POMGNT1 or B4GALT1 or UGGT2 or GALNTL5 or GALNT7 or B4GALT2 or A4GNT or B4GALT6 or PIGZ or GLT8D2 or B4GALT4 or GCNT7 or STT3A or UGGT1 or B4GALNT3 or PIGM or OGT or GBGT1 or B3GNT7 or B4GALT5 or B4GALT3 or B3GALT2 or B3GALNT2 or POGLUT1 or STT3B or B4GALNT2 or MGAT5B or B3GNT2 or B3GALT1 or FUT9 or POFUT3 or QTGAL or B3GNT4 or B3GNT5 or B3GNT8 or B3GNT3 or FUT7 or B4GALNT4 or B3GALT5 or B3GLCT or ALG1L1P or FUT4 or POFUT4 or B3GNT6 or GLT6D1 or MGAT4D or B3GNT9 or ALG1L2 | 11172001, 11172001, 11172001 Closed in the default model.
MAR03248: N-Acylsphingosine Galactosyltransferase | UDP-galactose + ceramide pool → H+ + UDP + D-galactosyl-N-acylsphingosine | extracellular | 2.4.1.47 | - | 423891, 9125199 Closed in the default model.
MAR03249: N-Acylsphingosine Galactosyltransferase | UDP-galactose + ceramide pool → H+ + UDP + D-galactosyl-N-acylsphingosine | nucleus | 2.4.1.47 | - | 423891, 9125199 Closed in the default model.
MAR00790 | H2O + sulfatide → D-galactosyl-N-acylsphingosine + H+ + sulfate | lysosome | 3.1.6.8 | ARSD or ARSA or ARSL | - Closed in the default model.
MAR00792 | D-galactosyl-N-acylsphingosine + PAPS → H+ + PAP + sulfatide | lysosome | 2.8.2.11 | GAL3ST1 | - Closed in the default model.
MAR00793 | D-galactosyl-N-acylsphingosine + H2O → ceramide pool + glucose | lysosome | 3.2.1.46 | GALC | -